Cardiolipin Biosynthesis CL(a-13:0/18:2(9Z,11Z)/i-20:0/a-21:0) (SMP0043577, PW044481)

Organism: Homo sapiens
Category: Disease

Description:
Cardiolipin (CL) is an important component of the inner mitochondrial membrane where it constitutes about 20% of the total lipid composition. It is essential for the optimal function of numerous enzymes that are involved in mitochondrial energy metabolism. (Wikipedia) Cardiolipin biosynthesis occurs mainly in the mitochondria, but there also exists an alternative synthesis route for CDP-diacylglycerol that takes place in the endoplasmic reticulum. This second route may supplement this pathway. All membrane-localized enzymes are coloured dark green in the image. First, dihydroxyacetone phosphate (or glycerone phosphate) from glycolysis is used by the cytosolic enzyme glycerol-3-phosphate dehydrogenase [NAD(+)] to synthesize sn-glycerol 3-phosphate. Second, the mitochondrial outer membrane enzyme glycerol-3-phosphate acyltransferase esterifies an acyl-group to the sn-1 position of sn-glycerol 3-phosphate to form 1-acyl-sn-glycerol 3-phosphate (lysophosphatidic acid or LPA). Third, the enzyme 1-acyl-sn-glycerol-3-phosphate acyltransferase converts LPA into phosphatidic acid (PA or 1,2-diacyl-sn-glycerol 3-phosphate) by esterifying an acyl-group to the sn-2 position of the glycerol backbone. PA is then transferred to the inner mitochondrial membrane to continue cardiolipin synthesis. Fourth, magnesium-dependent phosphatidate cytidylyltransferase catalyzes the conversion of PA into CDP-diacylglycerol. Fifth, CDP-diacylglycerol--glycerol-3-phosphate 3-phosphatidyltransferase synthesizes phosphatidylglycerophosphate (PGP). Sixth, phosphatidylglycerophosphatase and protein-tyrosine phosphatase dephosphorylates PGP to form phosphatidylglycerol (PG). Last, cardiolipin synthase catalyzes the synthesis of cardiolipin by transferring a phosphatidyl group from a second CDP-diacylglycerol to PG. It requires a divalent metal cation cofactor. Newly synthesized cardiolipins undergo remodeling, a process carried out by the enzyme tafazzin. A mutated tafazzin gene disrupts this post-synthetic remodeling and causes Barth syndrome (BTHS), an X-linked human disease (PMID: 16973164). BTHS patients seem to lack acyl specificity and consequently, many potential cardiolipin species can exist (PMID: 16226238).

Proteins:
Phosphatidate cytidylyltransferase 2 (CDS2, O95674); Cardiolipin synthase (CRLS1, Q9UJA2); CDP-diacylglycerol--glycerol-3-phosphate 3-phosphatidyltransferase, mitochondrial (PGS1, Q32NB8); Glycerol-3-phosphate acyltransferase 1, mitochondrial (GPAM, Q9HCL2); Glycerol-3-phosphate dehydrogenase [NAD(+)], cytoplasmic (GPD1, P21695); Phosphatidylglycerophosphatase and protein-tyrosine phosphatase 1 (PTPMT1, Q8WUK0); 1-acyl-sn-glycerol-3-phosphate acyltransferase epsilon (AGPAT5, Q9NUQ2)

Metabolites:
(9Z,11Z)-Octadecadienoyl-CoA; Anteisotridecanoyl-CoA; CDP-DG(a-13:0/18:2(9Z,11Z)); CDP-DG(i-20:0/a-21:0); CL(a-13:0/18:2(9Z,11Z)/i-20:0/a-21:0); Coenzyme A; Cytidine monophosphate; Cytidine triphosphate; Dihydroxyacetone phosphate; Glycerol 3-phosphate; Hydrogen Ion; LPA(a-13:0/0:0); NAD; NADH; PA(a-13:0/18:2(9Z,11Z)); PG(a-13:0/18:2(9Z,11Z)); PGP(a-13:0/18:2(9Z,11Z)); Phosphate; Pyrophosphate; Water

Reactions:
1. NADH + Dihydroxyacetone phosphate + Hydrogen Ion => NAD + Glycerol 3-phosphate; enzyme: Glycerol-3-phosphate dehydrogenase [NAD(+)], cytoplasmic (GPD1)
2. Anteisotridecanoyl-CoA + Glycerol 3-phosphate => Coenzyme A + LPA(a-13:0/0:0); enzyme: Glycerol-3-phosphate acyltransferase 1, mitochondrial (GPAM)
3. LPA(a-13:0/0:0) + (9Z,11Z)-Octadecadienoyl-CoA => Coenzyme A + PA(a-13:0/18:2(9Z,11Z)); enzyme: 1-acyl-sn-glycerol-3-phosphate acyltransferase epsilon (AGPAT5)
4. Cytidine triphosphate + PA(a-13:0/18:2(9Z,11Z)) => CDP-DG(a-13:0/18:2(9Z,11Z)) + Pyrophosphate; enzyme: Phosphatidate cytidylyltransferase 2 (CDS2); EC 2.7.7.41
5. CDP-DG(a-13:0/18:2(9Z,11Z)) + Glycerol 3-phosphate => Cytidine monophosphate + PGP(a-13:0/18:2(9Z,11Z)); enzyme: CDP-diacylglycerol--glycerol-3-phosphate 3-phosphatidyltransferase, mitochondrial (PGS1); EC 2.7.8.5
6. Water + PGP(a-13:0/18:2(9Z,11Z)) => PG(a-13:0/18:2(9Z,11Z)) + Phosphate; enzyme: Phosphatidylglycerophosphatase and protein-tyrosine phosphatase 1 (PTPMT1)
7. PG(a-13:0/18:2(9Z,11Z)) + CDP-DG(i-20:0/a-21:0) => Cytidine monophosphate + CL(a-13:0/18:2(9Z,11Z)/i-20:0/a-21:0); enzyme: Cardiolipin synthase (CRLS1)

Linked pathways:
Glycolysis via Dihydroxyacetone phosphate

References:
PMID 16678169, PMID 21173190, PMID 22409430, PMID 18238778, PMID 16460752, PMID 24549054, PMID 7772607, PMID 14702039, PMID 17974005